Transport reactions in Homo sapiens (part 1 of 20)
Subsystem of blankName (QuantitativeBiology/ai-hackathon-humangem), a genome-scale metabolic model of Homo sapiens. It holds 4157 reactions and 563 genes.

1. MAR08771
   GSH [cytosol] => GSH [mitochondria]
   Genes: SLC25A39 or SLC25A40
   Evidence: PMID 25637873, 34707288, 35513392

2. MAR07294
   glucosyl-(alpha-D-mannosyl)6-beta-D-mannosyl-diacetylchitobiosyl-L-asparagine (protein) [endoplasmic reticulum] => glucosyl-(alpha-D-mannosyl)6-beta-D-mannosyl-diacetylchitobiosyl-L-asparagine (protein) [Golgi apparatus]

3. MAR07295
   (alpha-D-Glucosyl)3-(alpha-D-mannosyl)8-beta-D-mannosyl-diacetylchitobiosyl-L-asparagine (protein) [endoplasmic reticulum] => (alpha-D-Glucosyl)3-(alpha-D-mannosyl)8-beta-D-mannosyl-diacetylchitobiosyl-L-asparagine (protein) [Golgi apparatus]

4. MAR07296
   (alpha-D-Glucosyl)2-(alpha-D-mannosyl)8-beta-D-mannosyl-diacetylchitobiosyl-L-asparagine (protein) [endoplasmic reticulum] => (alpha-D-Glucosyl)2-(alpha-D-mannosyl)8-beta-D-mannosyl-diacetylchitobiosyl-L-asparagine (protein) [Golgi apparatus]

5. MAR07297
   (alpha-D-Glucosyl)-(alpha-D-mannosyl)8-beta-D-mannosyl-diacetylchitobiosyl-L-asparagine (protein) [endoplasmic reticulum] => (alpha-D-Glucosyl)-(alpha-D-mannosyl)8-beta-D-mannosyl-diacetylchitobiosyl-L-asparagine (protein) [Golgi apparatus]

6. MAR07298
   glucosyl-(alpha-D-mannosyl)7-beta-D-mannosyl-diacetylchitobiosyl-L-asparagine, isoform B (protein) [endoplasmic reticulum] => glucosyl-(alpha-D-mannosyl)7-beta-D-mannosyl-diacetylchitobiosyl-L-asparagine, isoform B (protein) [Golgi apparatus]

7. MAR07299
   glucosyl-(alpha-D-mannosyl)7-beta-D-mannosyl-diacetylchitobiosyl-L-asparagine, isoform C (protein) [endoplasmic reticulum] => glucosyl-(alpha-D-mannosyl)7-beta-D-mannosyl-diacetylchitobiosyl-L-asparagine, isoform C (protein) [Golgi apparatus]

8. MAR07300
   (alpha-D-mannosyl)7-beta-D-mannosyl-diacetylchitobiosyl-L-asparagine, isoform B (protein) [endoplasmic reticulum] => (alpha-D-mannosyl)7-beta-D-mannosyl-diacetylchitobiosyl-L-asparagine, isoform B (protein) [Golgi apparatus]

9. MAR02514
   (4Z,7Z,10Z,13Z,16Z,19Z)-docosahexaenoyl-CoA [cytosol] <=> (4Z,7Z,10Z,13Z,16Z,19Z)-docosahexaenoyl-CoA [peroxisome]

10. MAR02412
   (4Z,7Z,10Z,13Z,16Z)-docosapentaenoyl-CoA [cytosol] <=> (4Z,7Z,10Z,13Z,16Z)-docosapentaenoyl-CoA [peroxisome]

11. MAR03106
   acetyl-CoA [cytosol] <=> acetyl-CoA [peroxisome]

12. MAR03481
   ATP [cytosol] + 2 H2O [cytosol] + (3R)-phytanoyl-CoA [cytosol] <=> ADP [cytosol] + CoA [cytosol] + 2 H+ [cytosol] + (3R)-phytanic acid [peroxisome] + Pi [cytosol]
   Genes: ABCD3
   Evidence: PMID 24333844, 33500543

13. MAR03517, EC 1.5.1.10
   4(R),8-dimethyl-nonanoyl-CoA [cytosol] <=> 4(R),8-dimethyl-nonanoyl-CoA [peroxisome]
   Genes: SCP2
   Evidence: PMID 1703300

14. Fatty Acid Transport via Diffusion (MAR01617), EC 1.14.99.1
   (3S)-phytanic acid [extracellular] <=> (3S)-phytanic acid [cytosol]

15. MAR01619, EC 6.2.1.7
   3alpha,7alpha,12alpha-trihydroxy-5beta-cholestanate [cytosol] <=> 3alpha,7alpha,12alpha-trihydroxy-5beta-cholestanate [endoplasmic reticulum]
   Genes: SLC27A5 or SLC27A2
   Evidence: PMID 12543708

16. 3alpha,7alpha-Dihydroxy-5beta-cholestanate:CoA ligase (AMP-forming) (MAR01620), EC 6.2.1.7
   3alpha,7alpha,12alpha-trihydroxy-5beta-cholestanate [cytosol] <=> 3alpha,7alpha,12alpha-trihydroxy-5beta-cholestanate [mitochondria]
   Genes: SLC27A5 or SLC27A2
   Evidence: PMID 12543708

17. Lipid, Flip-Flop Intracellular Transport (MAR01779), EC 2.3.1.21
   3alpha,7alpha,12alpha-trihydroxy-5beta-cholestanate [mitochondria] <=> 3alpha,7alpha,12alpha-trihydroxy-5beta-cholestanate [peroxisome]
   Evidence: PMID 12840657

18. MAR01623
   3alpha,7alpha,12alpha-trihydroxy-5beta-cholestanate [cytosol] <=> 3alpha,7alpha,12alpha-trihydroxy-5beta-cholestanate [peroxisome]

19. MAR01622
   3alpha,7alpha,12alpha-trihydroxy-5beta-cholestanate [cytosol] + ATP [cytosol] + H2O [cytosol] => 3alpha,7alpha,12alpha-trihydroxy-5beta-cholestanate [peroxisome] + ADP [cytosol] + H+ [cytosol] + Pi [cytosol]
   Genes: ABCD3
   Evidence: PMID 17173541

20. MAR01629, EC 1.14.13.95
   25(R)THCA-CoA [cytosol] <=> 25(R)THCA-CoA [peroxisome]
   Genes: CYP8B1
   Evidence: PMID 12543708

21. MAR01631, EC 1.14.13.95
   25(R)THCA-CoA [cytosol] <=> 25(R)THCA-CoA [endoplasmic reticulum]
   Genes: CYP8B1
   Evidence: PMID 12543708

22. Postulated Transport Reaction (MAR02285)
   25(R)THCA-CoA [endoplasmic reticulum] + ATP [endoplasmic reticulum] + H2O [endoplasmic reticulum] => 25(R)THCA-CoA [peroxisome] + ADP [endoplasmic reticulum] + H+ [endoplasmic reticulum] + Pi [endoplasmic reticulum]
   Evidence: PMID 12543708, 17034878

23. MAR01665, EC 6.2.1.7
   cholate [peroxisome] => cholate [cytosol]
   Genes: SLC27A5 or SLC27A2
   Evidence: PMID 12543708

24. MAR01850
   cholate [cytosol] <=> cholate [endoplasmic reticulum]
   Evidence: PMID 15975683

25. MAR08658
   ATP [cytosol] + cholate [cytosol] + H2O [cytosol] => ADP [cytosol] + cholate [extracellular] + H+ [cytosol] + Pi [cytosol]
   Genes: ABCB11 or ABCC3

26. MAR08659
   cholate [extracellular] + HCO3- [cytosol] => cholate [cytosol] + HCO3- [extracellular]
   Genes: SLCO1A2 or SLCO1B3 or SLCO1B1

27. MAR01898
   glutathionyl-leukotriene C4 [cytosol] + HCO3- [cytosol] + noradrenaline [extracellular] <=> glutathionyl-leukotriene C4 [extracellular] + HCO3- [extracellular] + noradrenaline [cytosol]
   Genes: SLC7A9 or SLCO1A2 or SLCO1B3
   Evidence: PMID 14579113

28. MAR01901
   glutathionyl-leukotriene C4 [cytosol] + HCO3- [cytosol] + serotonin [extracellular] <=> glutathionyl-leukotriene C4 [extracellular] + HCO3- [extracellular] + serotonin [cytosol]
   Genes: SLC7A9 or SLCO1A2 or SLCO1B3
   Evidence: PMID 14579113

29. MAR01904
   acetylcholine [extracellular] + glutathionyl-leukotriene C4 [cytosol] + HCO3- [cytosol] <=> acetylcholine [cytosol] + glutathionyl-leukotriene C4 [extracellular] + HCO3- [extracellular]
   Genes: SLC7A9 or SLCO1A2 or SLCO1B3
   Evidence: PMID 14579113

30. MAR01905
   acetylcholine [extracellular] + HCO3- [cytosol] + S-glutathionyl-2-4-dinitrobenzene [cytosol] <=> acetylcholine [cytosol] + HCO3- [extracellular] + S-glutathionyl-2-4-dinitrobenzene [extracellular]
   Genes: SLC7A9 or SLCO1A2 or SLCO1B3
   Evidence: PMID 14579113

31. MAR01906
   acetylcholine [extracellular] + HCO3- [cytosol] + S-glutathionyl-ethacrynic acid [cytosol] <=> acetylcholine [cytosol] + HCO3- [extracellular] + S-glutathionyl-ethacrynic acid [extracellular]
   Genes: SLC7A9 or SLCO1A2 or SLCO1B3
   Evidence: PMID 14579113

32. MAR06216
   acetylcholine [extracellular] + GSH [cytosol] + HCO3- [cytosol] <=> acetylcholine [cytosol] + GSH [extracellular] + HCO3- [extracellular]
   Genes: SLCO1A2 and SLCO1B3
   Evidence: PMID 14579113

33. MAR06245
   acetylcholine [cytosol] <=> acetylcholine [extracellular]
   Genes: SLC22A2 or SLC22A3 or SLC22A1
   Evidence: PMID 12883891

34. MAR07681
   3 acetylcholine [cytosol] + 2 ATP [cytosol] + 2 H2O [cytosol] => 3 acetylcholine [extracellular] + 2 ADP [cytosol] + 2 H+ [cytosol] + 2 Pi [cytosol]
   Genes: SLC18A3

35. MAR08363
   acetylcholine [cytosol] <=> acetylcholine [nucleus]

36. Acetylcholine Secretion via Secretory Vesicle (ATP Driven) (MAR00058)
   acetylcholine [cytosol] + ATP [cytosol] + H2O [cytosol] => acetylcholine [extracellular] + ADP [cytosol] + H+ [cytosol] + Pi [cytosol]
   Genes: SLC18A3
   Evidence: PMID 12827358, 15383652

37. MAR04436
   GSH [cytosol] + HCO3- [cytosol] + histamine [extracellular] <=> GSH [extracellular] + HCO3- [extracellular] + histamine [cytosol]
   Genes: SLCO1A2 and SLCO1B3
   Evidence: PMID 14579113

38. MAR06060
   GSH [cytosol] + HCO3- [cytosol] + lithocholate [extracellular] <=> GSH [extracellular] + HCO3- [extracellular] + lithocholate [cytosol]
   Genes: SLCO1A2 and SLCO1B3
   Evidence: PMID 11076394, 11076396, 14579113

39. MAR06061
   GSH [cytosol] + HCO3- [cytosol] + taurolithocholate [extracellular] <=> GSH [extracellular] + HCO3- [extracellular] + taurolithocholate [cytosol]
   Genes: SLCO1A2 and SLCO1B3
   Evidence: PMID 11076394, 11076396, 14579113

40. MAR06062
   glycolithocholate [extracellular] + GSH [cytosol] + HCO3- [cytosol] <=> glycolithocholate [cytosol] + GSH [extracellular] + HCO3- [extracellular]
   Genes: SLCO1A2 and SLCO1B3
   Evidence: PMID 11076394, 11076396, 14579113

41. MAR06074
   glutathionyl-leukotriene C4 [cytosol] + glycolithocholate [extracellular] + HCO3- [cytosol] <=> glutathionyl-leukotriene C4 [extracellular] + glycolithocholate [cytosol] + HCO3- [extracellular]
   Genes: SLCO1A2 and SLCO1B3
   Evidence: PMID 11076394, 11076396, 14579113

42. MAR01907
   dopamine [extracellular] + glutathionyl-leukotriene C4 [cytosol] + HCO3- [cytosol] <=> dopamine [cytosol] + glutathionyl-leukotriene C4 [extracellular] + HCO3- [extracellular]
   Genes: SLC7A9 or SLCO1A2 or SLCO1B3
   Evidence: PMID 14579113

43. MAR01908
   dopamine [extracellular] + HCO3- [cytosol] + S-glutathionyl-2-4-dinitrobenzene [cytosol] <=> dopamine [cytosol] + HCO3- [extracellular] + S-glutathionyl-2-4-dinitrobenzene [extracellular]
   Genes: SLC7A9 or SLCO1A2 or SLCO1B3
   Evidence: PMID 14579113

44. MAR01909
   dopamine [extracellular] + HCO3- [cytosol] + S-glutathionyl-ethacrynic acid [cytosol] <=> dopamine [cytosol] + HCO3- [extracellular] + S-glutathionyl-ethacrynic acid [extracellular]
   Genes: SLC7A9 or SLCO1A2 or SLCO1B3
   Evidence: PMID 14579113

45. MAR06217
   dopamine [extracellular] + GSH [cytosol] + HCO3- [cytosol] <=> dopamine [cytosol] + GSH [extracellular] + HCO3- [extracellular]
   Genes: SLCO1A2 and SLCO1B3
   Evidence: PMID 14579113

46. MAR06732
   dopamine [cytosol] <=> dopamine [extracellular]
   Genes: SLC22A2 or SLC22A3 or SLC29A4 or SLC22A1
   Evidence: PMID 12883891

47. MAR06733
   dopamine [extracellular] + 2 Na+ [extracellular] => dopamine [cytosol] + 2 Na+ [cytosol]
   Genes: SLC6A2 or SLC6A3

48. MAR07636
   2 ATP [cytosol] + 3 dopamine [cytosol] + 2 H2O [cytosol] => 2 ADP [cytosol] + 3 dopamine [extracellular] + 2 H+ [cytosol] + 2 Pi [cytosol]
   Genes: SLC18A1 or SLC18A2

49. MAR09614
   dopamine [extracellular] + Na+ [extracellular] => dopamine [cytosol] + Na+ [cytosol]
   Genes: SLC6A3

50. MAR07760
   dopamine [cytosol] + H+ [inner mitochondria] => dopamine [mitochondria] + H+ [mitochondria]
   Genes: SLC29A4

51. MAR07761
   dopamine [cytosol] <=> dopamine [Golgi apparatus]
   Genes: SLC29A4

52. Secretion of Dopamine via Secretory Vesicle (ATP Driven) (MAR00334), EC 2.1.1.6
   ATP [cytosol] + dopamine [cytosol] + H2O [cytosol] => ADP [cytosol] + dopamine [extracellular] + H+ [cytosol] + Pi [cytosol]
   Genes: SLC18A1 or SLC18A2
   Evidence: PMID 12827358, 15383652

53. Dopa Transport by Ent4 (MAR09878)
   dopamine [extracellular] + H+ [extracellular] <=> dopamine [cytosol] + H+ [cytosol]
   Genes: SLC29A4

54. MAR06063
   GSH [cytosol] + HCO3- [cytosol] + ursodeoxycholate [extracellular] <=> GSH [extracellular] + HCO3- [extracellular] + ursodeoxycholate [cytosol]
   Genes: SLCO1A2 and SLCO1B3
   Evidence: PMID 11076394, 11076396, 14579113

55. MAR06064
   GSH [cytosol] + HCO3- [cytosol] + tauroursodeoxycholate [extracellular] <=> GSH [extracellular] + HCO3- [extracellular] + tauroursodeoxycholate [cytosol]
   Genes: SLCO1A2 and SLCO1B3
   Evidence: PMID 11076394, 11076396, 14579113

56. MAR06065
   glycoursodeoxycholate [extracellular] + GSH [cytosol] + HCO3- [cytosol] <=> glycoursodeoxycholate [cytosol] + GSH [extracellular] + HCO3- [extracellular]
   Genes: SLCO1A2 and SLCO1B3
   Evidence: PMID 11076394, 11076396, 14579113

57. MAR06083
   glutathionyl-leukotriene C4 [cytosol] + glycoursodeoxycholate [extracellular] + HCO3- [cytosol] <=> glutathionyl-leukotriene C4 [extracellular] + glycoursodeoxycholate [cytosol] + HCO3- [extracellular]
   Genes: SLCO1A2 and SLCO1B3
   Evidence: PMID 11076394, 11076396, 14579113

58. MAR04433
   glutathionyl-leukotriene C4 [cytosol] + HCO3- [cytosol] + histamine [extracellular] <=> glutathionyl-leukotriene C4 [extracellular] + HCO3- [extracellular] + histamine [cytosol]
   Genes: SLCO1A2 and SLCO1B3
   Evidence: PMID 14579113

59. MAR06068
   glutathionyl-leukotriene C4 [cytosol] + HCO3- [cytosol] + lithocholate [extracellular] <=> glutathionyl-leukotriene C4 [extracellular] + HCO3- [extracellular] + lithocholate [cytosol]
   Genes: SLCO1A2 and SLCO1B3
   Evidence: PMID 11076394, 11076396, 14579113

60. MAR06071
   glutathionyl-leukotriene C4 [cytosol] + HCO3- [cytosol] + taurolithocholate [extracellular] <=> glutathionyl-leukotriene C4 [extracellular] + HCO3- [extracellular] + taurolithocholate [cytosol]
   Genes: SLCO1A2 and SLCO1B3
   Evidence: PMID 11076394, 11076396, 14579113

61. MAR06077
   glutathionyl-leukotriene C4 [cytosol] + HCO3- [cytosol] + ursodeoxycholate [extracellular] <=> glutathionyl-leukotriene C4 [extracellular] + HCO3- [extracellular] + ursodeoxycholate [cytosol]
   Genes: SLCO1A2 and SLCO1B3
   Evidence: PMID 11076394, 11076396, 14579113

62. MAR06080
   glutathionyl-leukotriene C4 [cytosol] + HCO3- [cytosol] + tauroursodeoxycholate [extracellular] <=> glutathionyl-leukotriene C4 [extracellular] + HCO3- [extracellular] + tauroursodeoxycholate [cytosol]
   Genes: SLCO1A2 and SLCO1B3
   Evidence: PMID 11076394, 11076396, 14579113

63. MAR06086
   glutathionyl-leukotriene C4 [cytosol] + HCO3- [cytosol] + sulfoglycolithocholate [extracellular] <=> glutathionyl-leukotriene C4 [extracellular] + HCO3- [extracellular] + sulfoglycolithocholate [cytosol]
   Genes: SLCO1A2 and SLCO1B3
   Evidence: PMID 11076394, 11076396, 14579113

64. MAR06089
   glutathionyl-leukotriene C4 [cytosol] + HCO3- [cytosol] + sulfotaurolithocholate [extracellular] <=> glutathionyl-leukotriene C4 [extracellular] + HCO3- [extracellular] + sulfotaurolithocholate [cytosol]
   Genes: SLCO1A2 and SLCO1B3
   Evidence: PMID 11076394, 11076396, 14579113

65. MAR06092
   glutathionyl-leukotriene C4 [cytosol] + HCO3- [cytosol] + sulfochenodeoxycholate [extracellular] <=> glutathionyl-leukotriene C4 [extracellular] + HCO3- [extracellular] + sulfochenodeoxycholate [cytosol]
   Genes: SLCO1A2 and SLCO1B3
   Evidence: PMID 11076394, 11076396, 14579113

66. MAR06108
   bilirubin [extracellular] + glutathionyl-leukotriene C4 [cytosol] + HCO3- [cytosol] <=> bilirubin [cytosol] + glutathionyl-leukotriene C4 [extracellular] + HCO3- [extracellular]
   Genes: SLCO1A2 and SLCO1B3
   Evidence: PMID 14579113, 11076396

67. MAR06095
   bilirubin [extracellular] + GSH [cytosol] + HCO3- [cytosol] <=> bilirubin [cytosol] + GSH [extracellular] + HCO3- [extracellular]
   Genes: SLCO1A2 and SLCO1B3
   Evidence: PMID 11076394, 11076396, 14579113

68. MAR06109
   bilirubin [extracellular] + HCO3- [cytosol] + S-glutathionyl-2-4-dinitrobenzene [cytosol] <=> bilirubin [cytosol] + HCO3- [extracellular] + S-glutathionyl-2-4-dinitrobenzene [extracellular]
   Genes: SLCO1A2 and SLCO1B3
   Evidence: PMID 14579113, 11076396

69. MAR06110
   bilirubin [extracellular] + HCO3- [cytosol] + S-glutathionyl-ethacrynic acid [cytosol] <=> bilirubin [cytosol] + HCO3- [extracellular] + S-glutathionyl-ethacrynic acid [extracellular]
   Genes: SLCO1A2 and SLCO1B3
   Evidence: PMID 14579113, 11076396

70. MAR04765
   bilirubin [cytosol] <=> bilirubin [endoplasmic reticulum]
   Evidence: PMID 12883891, 12856180, 11023036, 1554704, 18021224, 4553030, 793184, 8725559, 8781017, 12739169

71. MAR05004
   bilirubin [cytosol] + Na+ [cytosol] <=> bilirubin [endoplasmic reticulum] + Na+ [endoplasmic reticulum]
   Genes: CP
   Evidence: PMID 11023036, 1554704, 18021224, 4553030, 8725559

72. MAR01899
   HCO3- [cytosol] + noradrenaline [extracellular] + S-glutathionyl-2-4-dinitrobenzene [cytosol] <=> HCO3- [extracellular] + noradrenaline [cytosol] + S-glutathionyl-2-4-dinitrobenzene [extracellular]
   Genes: SLC7A9 or SLCO1A2 or SLCO1B3
   Evidence: PMID 14579113

73. MAR01900
   HCO3- [cytosol] + noradrenaline [extracellular] + S-glutathionyl-ethacrynic acid [cytosol] <=> HCO3- [extracellular] + noradrenaline [cytosol] + S-glutathionyl-ethacrynic acid [extracellular]
   Genes: SLC7A9 or SLCO1A2 or SLCO1B3
   Evidence: PMID 14579113

74. MAR01902
   HCO3- [cytosol] + serotonin [extracellular] + S-glutathionyl-2-4-dinitrobenzene [cytosol] <=> HCO3- [extracellular] + serotonin [cytosol] + S-glutathionyl-2-4-dinitrobenzene [extracellular]
   Genes: SLC7A9 or SLCO1A2 or SLCO1B3
   Evidence: PMID 14579113

75. MAR01903
   HCO3- [cytosol] + serotonin [extracellular] + S-glutathionyl-ethacrynic acid [cytosol] <=> HCO3- [extracellular] + serotonin [cytosol] + S-glutathionyl-ethacrynic acid [extracellular]
   Genes: SLC7A9 or SLCO1A2 or SLCO1B3
   Evidence: PMID 14579113

76. MAR04434
   HCO3- [cytosol] + histamine [extracellular] + S-glutathionyl-2-4-dinitrobenzene [cytosol] <=> HCO3- [extracellular] + histamine [cytosol] + S-glutathionyl-2-4-dinitrobenzene [extracellular]
   Genes: SLCO1A2 and SLCO1B3
   Evidence: PMID 14579113

77. MAR04435
   HCO3- [cytosol] + histamine [extracellular] + S-glutathionyl-ethacrynic acid [cytosol] <=> HCO3- [extracellular] + histamine [cytosol] + S-glutathionyl-ethacrynic acid [extracellular]
   Genes: SLCO1A2 and SLCO1B3
   Evidence: PMID 14579113

78. MAR06066
   GSH [cytosol] + HCO3- [cytosol] + sulfoglycolithocholate [extracellular] <=> GSH [extracellular] + HCO3- [extracellular] + sulfoglycolithocholate [cytosol]
   Genes: SLCO1A2 and SLCO1B3
   Evidence: PMID 11076394, 11076396, 14579113

79. MAR06067
   GSH [cytosol] + HCO3- [cytosol] + sulfotaurolithocholate [extracellular] <=> GSH [extracellular] + HCO3- [extracellular] + sulfotaurolithocholate [cytosol]
   Genes: SLCO1A2 and SLCO1B3
   Evidence: PMID 11076394, 11076396, 14579113

80. MAR06097
   GSH [cytosol] + HCO3- [cytosol] + thyroxine [extracellular] <=> GSH [extracellular] + HCO3- [extracellular] + thyroxine [cytosol]
   Genes: SLCO1A2 and SLCO1B3
   Evidence: PMID 11076394, 11076396, 14579113

81. MAR06099
   GSH [cytosol] + HCO3- [cytosol] + triiodothyronine [extracellular] <=> GSH [extracellular] + HCO3- [extracellular] + triiodothyronine [cytosol]
   Genes: SLCO1A2 and SLCO1B3
   Evidence: PMID 11076394, 11076396, 14579113

82. MAR06100
   GSH [cytosol] + HCO3- [cytosol] + reverse triiodthyronine [extracellular] <=> GSH [extracellular] + HCO3- [extracellular] + reverse triiodthyronine [cytosol]
   Genes: SLCO1A2 and SLCO1B3
   Evidence: PMID 11076394, 11076396, 14579113

83. MAR06102
   GSH [cytosol] + HCO3- [cytosol] + prostaglandin E2 [extracellular] <=> GSH [extracellular] + HCO3- [extracellular] + prostaglandin E2 [cytosol]
   Genes: SLCO1A2 and SLCO1B3
   Evidence: PMID 11076394, 11076396, 14579113

84. MAR06103
   GSH [cytosol] + HCO3- [cytosol] + leukotriene C4 [extracellular] <=> GSH [extracellular] + HCO3- [extracellular] + leukotriene C4 [cytosol]
   Genes: SLCO1B1
   Evidence: PMID 11076394, 11076396, 14579113

85. MAR06104
   bilirubin-bisglucuronoside [extracellular] + GSH [cytosol] + HCO3- [cytosol] <=> bilirubin-bisglucuronoside [cytosol] + GSH [extracellular] + HCO3- [extracellular]
   Genes: SLCO1B1
   Evidence: PMID 11076394, 11076396, 14579113

86. MAR06136
   bilirubin-bisglucuronoside [extracellular] + glutathionyl-leukotriene C4 [cytosol] + HCO3- [cytosol] <=> bilirubin-bisglucuronoside [cytosol] + glutathionyl-leukotriene C4 [extracellular] + HCO3- [extracellular]
   Genes: SLCO1B1
   Evidence: PMID 14579113, 11076396

87. MAR06137
   bilirubin-bisglucuronoside [extracellular] + HCO3- [cytosol] + S-glutathionyl-2-4-dinitrobenzene [cytosol] <=> bilirubin-bisglucuronoside [cytosol] + HCO3- [extracellular] + S-glutathionyl-2-4-dinitrobenzene [extracellular]
   Genes: SLCO1B1
   Evidence: PMID 14579113, 11076396

88. MAR06138
   bilirubin-bisglucuronoside [extracellular] + HCO3- [cytosol] + S-glutathionyl-ethacrynic acid [cytosol] <=> bilirubin-bisglucuronoside [cytosol] + HCO3- [extracellular] + S-glutathionyl-ethacrynic acid [extracellular]
   Genes: SLCO1B1
   Evidence: PMID 14579113, 11076396

89. MAR06250
   bilirubin-bisglucuronoside [cytosol] <=> bilirubin-bisglucuronoside [extracellular]
   Genes: SLC22A10
   Evidence: PMID 12883891, 12856180, 11023036, 1554704, 18021224, 4553030, 793184, 8725559, 8781017, 12739169

90. MAR08631
   bilirubin-bisglucuronoside [extracellular] + HCO3- [cytosol] => bilirubin-bisglucuronoside [cytosol] + HCO3- [extracellular]
   Genes: SLCO1B1

91. Glucuronidated Compound Transport (MAR00089)
   bilirubin-bisglucuronoside [cytosol] <=> bilirubin-bisglucuronoside [endoplasmic reticulum]

92. MAR01895
   ATP [endoplasmic reticulum] + bilirubin-bisglucuronoside [endoplasmic reticulum] + H2O [endoplasmic reticulum] => ADP [endoplasmic reticulum] + bilirubin-bisglucuronoside [extracellular] + H+ [endoplasmic reticulum] + Pi [endoplasmic reticulum]
   Genes: ABCC2 or ABCC1 or ABCC3
   Evidence: PMID 16983557, 16847695

93. MAR06069
   HCO3- [cytosol] + lithocholate [extracellular] + S-glutathionyl-2-4-dinitrobenzene [cytosol] <=> HCO3- [extracellular] + lithocholate [cytosol] + S-glutathionyl-2-4-dinitrobenzene [extracellular]
   Genes: SLCO1A2 and SLCO1B3
   Evidence: PMID 11076394, 11076396, 14579113

94. MAR06070
   HCO3- [cytosol] + lithocholate [extracellular] + S-glutathionyl-ethacrynic acid [cytosol] <=> HCO3- [extracellular] + lithocholate [cytosol] + S-glutathionyl-ethacrynic acid [extracellular]
   Genes: SLCO1A2 and SLCO1B3
   Evidence: PMID 11076394, 11076396, 14579113

95. MAR06072
   HCO3- [cytosol] + S-glutathionyl-2-4-dinitrobenzene [cytosol] + taurolithocholate [extracellular] <=> HCO3- [extracellular] + S-glutathionyl-2-4-dinitrobenzene [extracellular] + taurolithocholate [cytosol]
   Genes: SLCO1A2 and SLCO1B3
   Evidence: PMID 11076394, 11076396, 14579113

96. MAR06073
   HCO3- [cytosol] + S-glutathionyl-ethacrynic acid [cytosol] + taurolithocholate [extracellular] <=> HCO3- [extracellular] + S-glutathionyl-ethacrynic acid [extracellular] + taurolithocholate [cytosol]
   Genes: SLCO1A2 and SLCO1B3
   Evidence: PMID 11076394, 11076396, 14579113

97. MAR06075
   glycolithocholate [extracellular] + HCO3- [cytosol] + S-glutathionyl-2-4-dinitrobenzene [cytosol] <=> glycolithocholate [cytosol] + HCO3- [extracellular] + S-glutathionyl-2-4-dinitrobenzene [extracellular]
   Genes: SLCO1A2 and SLCO1B3
   Evidence: PMID 11076394, 11076396, 14579113

98. MAR06076
   glycolithocholate [extracellular] + HCO3- [cytosol] + S-glutathionyl-ethacrynic acid [cytosol] <=> glycolithocholate [cytosol] + HCO3- [extracellular] + S-glutathionyl-ethacrynic acid [extracellular]
   Genes: SLCO1A2 and SLCO1B3
   Evidence: PMID 11076394, 11076396, 14579113

99. MAR06078
   HCO3- [cytosol] + S-glutathionyl-2-4-dinitrobenzene [cytosol] + ursodeoxycholate [extracellular] <=> HCO3- [extracellular] + S-glutathionyl-2-4-dinitrobenzene [extracellular] + ursodeoxycholate [cytosol]
   Genes: SLCO1A2 and SLCO1B3
   Evidence: PMID 11076394, 11076396, 14579113

100. MAR06079
   HCO3- [cytosol] + S-glutathionyl-ethacrynic acid [cytosol] + ursodeoxycholate [extracellular] <=> HCO3- [extracellular] + S-glutathionyl-ethacrynic acid [extracellular] + ursodeoxycholate [cytosol]
   Genes: SLCO1A2 and SLCO1B3
   Evidence: PMID 11076394, 11076396, 14579113

101. MAR06081
   HCO3- [cytosol] + S-glutathionyl-2-4-dinitrobenzene [cytosol] + tauroursodeoxycholate [extracellular] <=> HCO3- [extracellular] + S-glutathionyl-2-4-dinitrobenzene [extracellular] + tauroursodeoxycholate [cytosol]
   Genes: SLCO1A2 and SLCO1B3
   Evidence: PMID 11076394, 11076396, 14579113

102. MAR06082
   HCO3- [cytosol] + S-glutathionyl-ethacrynic acid [cytosol] + tauroursodeoxycholate [extracellular] <=> HCO3- [extracellular] + S-glutathionyl-ethacrynic acid [extracellular] + tauroursodeoxycholate [cytosol]
   Genes: SLCO1A2 and SLCO1B3
   Evidence: PMID 11076394, 11076396, 14579113

103. MAR06084
   glycoursodeoxycholate [extracellular] + HCO3- [cytosol] + S-glutathionyl-2-4-dinitrobenzene [cytosol] <=> glycoursodeoxycholate [cytosol] + HCO3- [extracellular] + S-glutathionyl-2-4-dinitrobenzene [extracellular]
   Genes: SLCO1A2 and SLCO1B3
   Evidence: PMID 11076394, 11076396, 14579113

104. MAR06085
   glycoursodeoxycholate [extracellular] + HCO3- [cytosol] + S-glutathionyl-ethacrynic acid [cytosol] <=> glycoursodeoxycholate [cytosol] + HCO3- [extracellular] + S-glutathionyl-ethacrynic acid [extracellular]
   Genes: SLCO1A2 and SLCO1B3
   Evidence: PMID 11076394, 11076396, 14579113

105. MAR06087
   HCO3- [cytosol] + S-glutathionyl-2-4-dinitrobenzene [cytosol] + sulfoglycolithocholate [extracellular] <=> HCO3- [extracellular] + S-glutathionyl-2-4-dinitrobenzene [extracellular] + sulfoglycolithocholate [cytosol]
   Genes: SLCO1A2 and SLCO1B3
   Evidence: PMID 11076394, 11076396, 14579113

106. MAR06088
   HCO3- [cytosol] + S-glutathionyl-ethacrynic acid [cytosol] + sulfoglycolithocholate [extracellular] <=> HCO3- [extracellular] + S-glutathionyl-ethacrynic acid [extracellular] + sulfoglycolithocholate [cytosol]
   Genes: SLCO1A2 and SLCO1B3
   Evidence: PMID 11076394, 11076396, 14579113

107. MAR06090
   HCO3- [cytosol] + S-glutathionyl-2-4-dinitrobenzene [cytosol] + sulfotaurolithocholate [extracellular] <=> HCO3- [extracellular] + S-glutathionyl-2-4-dinitrobenzene [extracellular] + sulfotaurolithocholate [cytosol]
   Genes: SLCO1A2 and SLCO1B3
   Evidence: PMID 11076394, 11076396, 14579113

108. MAR06091
   HCO3- [cytosol] + S-glutathionyl-ethacrynic acid [cytosol] + sulfotaurolithocholate [extracellular] <=> HCO3- [extracellular] + S-glutathionyl-ethacrynic acid [extracellular] + sulfotaurolithocholate [cytosol]
   Genes: SLCO1A2 and SLCO1B3
   Evidence: PMID 11076394, 11076396, 14579113

109. MAR06093
   HCO3- [cytosol] + S-glutathionyl-2-4-dinitrobenzene [cytosol] + sulfochenodeoxycholate [extracellular] <=> HCO3- [extracellular] + S-glutathionyl-2-4-dinitrobenzene [extracellular] + sulfochenodeoxycholate [cytosol]
   Genes: SLCO1A2 and SLCO1B3
   Evidence: PMID 11076394, 11076396, 14579113

110. MAR06094
   HCO3- [cytosol] + S-glutathionyl-ethacrynic acid [cytosol] + sulfochenodeoxycholate [extracellular] <=> HCO3- [extracellular] + S-glutathionyl-ethacrynic acid [extracellular] + sulfochenodeoxycholate [cytosol]
   Genes: SLCO1A2 and SLCO1B3
   Evidence: PMID 11076394, 11076396, 14579113

111. MAR06105
   GSH [cytosol] + HCO3- [cytosol] + thromboxane B2 [extracellular] <=> GSH [extracellular] + HCO3- [extracellular] + thromboxane B2 [cytosol]
   Genes: SLCO1B1
   Evidence: PMID 11076394, 11076396, 14579113

112. MAR06106
   GSH [cytosol] + HCO3- [cytosol] + leukotriene E4 [extracellular] <=> GSH [extracellular] + HCO3- [extracellular] + leukotriene E4 [cytosol]
   Genes: SLCO1B1
   Evidence: PMID 11076394, 11076396, 14579113

113. MAR06107
   bilirubin-monoglucuronoside [extracellular] + GSH [cytosol] + HCO3- [cytosol] <=> bilirubin-monoglucuronoside [cytosol] + GSH [extracellular] + HCO3- [extracellular]
   Genes: SLCO1B1
   Evidence: PMID 11076394, 11076396, 14579113

114. MAR06160
   bilirubin-monoglucuronoside [extracellular] + glutathionyl-leukotriene C4 [cytosol] + HCO3- [cytosol] <=> bilirubin-monoglucuronoside [cytosol] + glutathionyl-leukotriene C4 [extracellular] + HCO3- [extracellular]
   Genes: SLCO1B1
   Evidence: PMID 14579113, 11076396

115. MAR06161
   bilirubin-monoglucuronoside [extracellular] + HCO3- [cytosol] + S-glutathionyl-2-4-dinitrobenzene [cytosol] <=> bilirubin-monoglucuronoside [cytosol] + HCO3- [extracellular] + S-glutathionyl-2-4-dinitrobenzene [extracellular]
   Genes: SLCO1B1
   Evidence: PMID 14579113, 11076396

116. MAR06162
   bilirubin-monoglucuronoside [extracellular] + HCO3- [cytosol] + S-glutathionyl-ethacrynic acid [cytosol] <=> bilirubin-monoglucuronoside [cytosol] + HCO3- [extracellular] + S-glutathionyl-ethacrynic acid [extracellular]
   Genes: SLCO1B1
   Evidence: PMID 14579113, 11076396

117. MAR06258
   bilirubin-monoglucuronoside [cytosol] <=> bilirubin-monoglucuronoside [extracellular]
   Genes: SLC22A10
   Evidence: PMID 12883891, 12856180, 11023036, 1554704, 18021224, 4553030, 793184, 8725559, 8781017, 12739169

118. MAR08632
   bilirubin-monoglucuronoside [extracellular] + HCO3- [cytosol] => bilirubin-monoglucuronoside [cytosol] + HCO3- [extracellular]
   Genes: SLCO1B3 or SLCO1B1

119. MAR08633
   ATP [cytosol] + bilirubin-monoglucuronoside [cytosol] + H2O [cytosol] => ADP [cytosol] + bilirubin-monoglucuronoside [extracellular] + H+ [cytosol] + Pi [cytosol]
   Genes: ABCC1

120. Glucuronidated Compound Transport (MAR00090)
   bilirubin-monoglucuronoside [cytosol] <=> bilirubin-monoglucuronoside [endoplasmic reticulum]

121. MAR01897
   ATP [endoplasmic reticulum] + bilirubin-monoglucuronoside [endoplasmic reticulum] + H2O [endoplasmic reticulum] => ADP [endoplasmic reticulum] + bilirubin-monoglucuronoside [extracellular] + H+ [endoplasmic reticulum] + Pi [endoplasmic reticulum]
   Genes: ABCC2 or ABCC1
   Evidence: PMID 16983557, 16847695

122. MAR06111
   glutathionyl-leukotriene C4 [cytosol] + HCO3- [cytosol] + thyroxine [extracellular] <=> glutathionyl-leukotriene C4 [extracellular] + HCO3- [extracellular] + thyroxine [cytosol]
   Genes: SLCO1A2 and SLCO1B3
   Evidence: PMID 14579113, 11076396

123. MAR06114
   glutathionyl-leukotriene C4 [cytosol] + HCO3- [cytosol] + triiodothyronine [extracellular] <=> glutathionyl-leukotriene C4 [extracellular] + HCO3- [extracellular] + triiodothyronine [cytosol]
   Genes: SLCO1A2 and SLCO1B3
   Evidence: PMID 14579113, 11076396

124. MAR06117
   glutathionyl-leukotriene C4 [cytosol] + HCO3- [cytosol] + reverse triiodthyronine [extracellular] <=> glutathionyl-leukotriene C4 [extracellular] + HCO3- [extracellular] + reverse triiodthyronine [cytosol]
   Genes: SLCO1A2 and SLCO1B3
   Evidence: PMID 14579113, 11076396

125. MAR06120
   glutathionyl-leukotriene C4 [cytosol] + HCO3- [cytosol] + prostaglandin E2 [extracellular] <=> glutathionyl-leukotriene C4 [extracellular] + HCO3- [extracellular] + prostaglandin E2 [cytosol]
   Genes: SLCO1A2 and SLCO1B3
   Evidence: PMID 14579113, 11076396

126. MAR06123
   arachidonate [extracellular] + glutathionyl-leukotriene C4 [cytosol] + HCO3- [cytosol] <=> arachidonate [cytosol] + glutathionyl-leukotriene C4 [extracellular] + HCO3- [extracellular]
   Genes: SLCO1B1
   Evidence: PMID 14579113, 11076396

127. MAR00411
   arachidonate [cytosol] + ATP [cytosol] + H2O [cytosol] => ADP [cytosol] + arachidonate [extracellular] + H+ [cytosol] + Pi [cytosol]
   Genes: ABCA1
   Evidence: PMID 16858612

128. MAR00016
   0.0001 (10Z)-heptadecenoic acid + 0.0023 (11Z,14Z)-eicosadienoic acid + 0.0003 (11Z,14Z,17Z)-eicosatrienoic acid + 0.0002 (13Z)-eicosenoic acid + 0.003 (13Z)-octadecenoic acid + 0.0001 (13Z,16Z)-docosadienoic acid + 0.0001 (4Z,7Z,10Z,13Z,16Z)-DPA + 0.0001 (6Z,9Z)-octadecadienoic acid + 0.0001 (6Z,9Z,12Z,15Z,18Z)-TPA + 0.0001 (6Z,9Z,12Z,15Z,18Z,21Z)-THA + 0.0001 (7Z)-octadecenoic acid + 0.0004 (7Z)-tetradecenoic acid + 0.0023 (9E)-tetradecenoic acid + 0.0001 (9Z,12Z,15Z,18Z)-TTA + 0.0001 (9Z,12Z,15Z,18Z,21Z)-TPA + 0.0001 10,13,16,19-docosatetraenoic acid + 0.0001 10,13,16-docosatriynoic acid + 0.0001 12,15,18,21-tetracosatetraenoic acid + 0.0001 13,16,19-docosatrienoic acid + 0.0045 7-palmitoleic acid + 0.0002 8,11-eicosadienoic acid + 0.001 9-eicosenoic acid + 0.0037 9-heptadecylenic acid + 0.0008 adrenic acid + 0.0051 arachidonate + 0.0002 behenic acid + 0.0001 cerotic acid + 0.0001 cis-cetoleic acid + 0.0002 cis-erucic acid + 0.0046 cis-gondoic acid + 0.0204 cis-vaccenic acid + 0.0012 DHA + 0.0021 dihomo-gamma-linolenate + 0.0009 DPA + 0.0009 eicosanoate + 0.0001 elaidate + 0.0009 EPA + 0.0005 gamma-linolenate + 0.0001 heneicosanoic acid + 0.0061 lauric acid + 0.0001 lignocerate + 0.1573 linoleate + 0.0073 linolenate + 0.0001 margaric acid + 0.0001 mead acid + 0.035 myristic acid + 0.0001 nervonic acid + 0.0001 nonadecylic acid + 0.383 oleate + 0.0004 omega-3-arachidonic acid + 0.2478 palmitate + 0.0395 palmitolate + 0.0039 pentadecylic acid + 0.0001 physeteric acid + 0.0613 stearate + 0.0001 stearidonic acid + 0.0001 tricosanoic acid + 0.0001 tridecylic acid + 0.0001 ximenic acid => NEFA blood pool out  (extracellular)

129. MAR00408
   arachidonate [extracellular] => arachidonate [cytosol]
   Genes: SLC27A6 or FABP3 or SLC27A1 or CD36 or SLC27A3 or FABP2 or FABP1 or FABP7 or FABP5 or SLC27A4 or FABP6 or FABP4 or FABP12 or FABP9
   Evidence: PMID 12883891, 12856180, 11023036, 1554704, 18021224, 4553030, 793184, 8725559, 8781017, 12739169

130. MAR06124
   arachidonate [extracellular] + HCO3- [cytosol] + S-glutathionyl-2-4-dinitrobenzene [cytosol] <=> arachidonate [cytosol] + HCO3- [extracellular] + S-glutathionyl-2-4-dinitrobenzene [extracellular]
   Genes: SLCO1B1
   Evidence: PMID 14579113, 11076396

131. MAR06125
   arachidonate [extracellular] + HCO3- [cytosol] + S-glutathionyl-ethacrynic acid [cytosol] <=> arachidonate [cytosol] + HCO3- [extracellular] + S-glutathionyl-ethacrynic acid [extracellular]
   Genes: SLCO1B1
   Evidence: PMID 14579113, 11076396

132. MAR06218
   arachidonate [extracellular] + GSH [cytosol] + HCO3- [cytosol] <=> arachidonate [cytosol] + GSH [extracellular] + HCO3- [extracellular]
   Genes: SLCO2A1
   Evidence: PMID 11076394, 11076396, 14579113

133. MAR00984
   arachidonate [cytosol] <=> arachidonate [nucleus]

134. Intracellular Transport (MAR00078)
   arachidonate [cytosol] <=> arachidonate [endoplasmic reticulum]

135. Utilized Transport (MAR02427)
   arachidonate [cytosol] + L-carnitine [endoplasmic reticulum] <=> arachidonate [endoplasmic reticulum] + L-carnitine [cytosol]
   Evidence: PMID 17466261

136. MAR08676
   L-carnitine [cytosol] <=> L-carnitine [extracellular]
   Genes: SLC22A4 or SLC22A5

137. MAR08677
   L-carnitine [extracellular] + Na+ [extracellular] => L-carnitine [cytosol] + Na+ [cytosol]
   Genes: SLC22A16 or SLC22A15 or SLC22A5

138. MAR00158
   butyryl-CoA [mitochondria] + L-carnitine [cytosol] <=> butyryl-CoA [cytosol] + L-carnitine [mitochondria]
   Genes: ELOVL5 or AGPAT4 or PNPLA3 or TAFAZZIN or LPCAT3 or LPGAT1 or MBOAT7 or ESCO1 or MBOAT2 or EGFR or OXSM or AGPAT3 or SLC33A1 or ELOVL6 or ESCO2 or LPCAT4 or HYAL3 or ELOVL2
   Evidence: PMID 14598172, 6361812, 8132483

139. MAR00157
   butyryl-CoA [cytosol] => butyryl-CoA [mitochondria]

140. Transport of Hexadecenoate (N-C16:1) via Carnitine Antiport, Mitochondrial (MAR11304), EC 2.7.1.91
   L-carnitine [mitochondria] + palmitolate [cytosol] <=> L-carnitine [cytosol] + palmitolate [mitochondria]
   Evidence: PMID 22041191

141. MAR02590
   L-carnitine [cytosol] => L-carnitine [mitochondria]
   Genes: SLC25A20
   Evidence: PMID 10460205, 1296165, 16288981, 17466261, 2199597, 6219439, 6361812, 8353366

142. MAR03026
   L-carnitine [cytosol] <=> L-carnitine [peroxisome]
   Genes: SLC22A5
   Evidence: PMID 10460205, 1296165, 16288981, 17466261, 2199597, 6219439, 6361812, 8353366

143. Facilitated Diffusion (MAR02278)
   L-carnitine [cytosol] + L-palmitoylcarnitine [peroxisome] <=> L-carnitine [peroxisome] + L-palmitoylcarnitine [cytosol]
   Evidence: PMID 14598172, 1735445, 18406340, 1988962, 2351134, 2355017, 6361812, 7892212, 8132483

144. Esterification of Butyrylcoa to Butyrylcarnitine for Transport (MAR04678)
   butyryl-CoA + L-carnitine <=> CoA + O-butanoylcarnitine  (peroxisome)
   Genes: CROT
   Evidence: PMID 11356164, 15492013

145. Transport of Bytyrylcarnitine from Peroxisomes (MAR04674)
   O-butanoylcarnitine [peroxisome] <=> O-butanoylcarnitine [cytosol]
   Genes: SLC25A20
   Evidence: PMID 11257506

146. Transport of Bytyrylcarnitine into Mitochondrial Matrix (MAR04677)
   O-butanoylcarnitine [cytosol] <=> O-butanoylcarnitine [mitochondria]
   Genes: SLC25A20
   Evidence: PMID 11257506

147. Transport of Butyryl Carnitine (MAR11257), EC 1.1.1.62
   O-butanoylcarnitine [extracellular] <=> O-butanoylcarnitine [cytosol]
   Evidence: PMID 19720082

148. Esterification of Of Hexanoylcoa for Transport into Cytosol (MAR04722)
   hexanoyl-CoA + L-carnitine <=> CoA + Hexanoyl Carnitine  (peroxisome)
   Genes: CROT
   Evidence: PMID 15492013

149. Transport of Hexanoylcarnitine into Cytosol (MAR04726)
   Hexanoyl Carnitine [peroxisome] <=> Hexanoyl Carnitine [cytosol]
   Genes: SLC25A20
   Evidence: PMID 11257506

150. Transport of Hexanoyl Carnitine (MAR11261)
   Hexanoyl Carnitine [extracellular] <=> Hexanoyl Carnitine [cytosol]
   Evidence: PMID 19720082

151. Transport of L-Palmitoylcarnitine (MAR09917)
   L-palmitoylcarnitine [cytosol] + Na+ [cytosol] => Na+ [extracellular] + L-palmitoylcarnitine [extracellular]
   Genes: SLC22A5

152. Transport of L-Palmitoylcarnitine (MAR11276)
   L-palmitoylcarnitine [extracellular] <=> L-palmitoylcarnitine [cytosol]

153. MAR02777
   L-carnitine [cytosol] <=> L-carnitine [endoplasmic reticulum]
   Genes: SLC22A5
   Evidence: PMID 10460205, 1296165, 16288981, 17466261, 2199597, 6219439, 6361812, 8353366

154. Utilized Transport (MAR02429)
   L-carnitine [endoplasmic reticulum] + palmitate [cytosol] <=> L-carnitine [cytosol] + palmitate [endoplasmic reticulum]
   Evidence: PMID 17466261